Model Exported from COBRA Toolbox (emilpaulitz/PCM): Water-water cycle (part 14 of 20)
Organism: an organism or community that the file does not name
539 reactions and 60 genes.

- 2 H2O, water [chloroplast] + 4 H+, proton [chloroplast] + 4 Photon [chloroplast] + 2 Plastoquinone-9 [chloroplast] + 0.00585607 prot_G00237 [chloroplast] + 0.0043989 prot_G00266 [chloroplast] + 0.00847227 prot_G00352 [chloroplast] + 0.00851752 prot_G00360 [chloroplast] + 0.00411388 prot_G00580 [chloroplast] + 0.00354605 prot_G00643 [chloroplast] + 0.00334461 prot_G00708 [chloroplast] + 0.0106049 prot_G00787 [chloroplast] + 0.00721216 prot_G01189 [chloroplast] + 0.0254697 prot_G01577 [chloroplast] + 0.0118793 prot_G01579 [chloroplast] + 0.0033811 prot_G01591 [chloroplast] + 0.011988 prot_G01631 [chloroplast] + 0.0170967 prot_G01648 [chloroplast] + 0.00342562 prot_P56779 [chloroplast] + 0.00150243 prot_P56781 [chloroplast] + 0.0025454 prot_P56782 [chloroplast] + 0.00239724 prot_P56790 [chloroplast] + 0.00163125 prot_P60129 [chloroplast] + 0.00139477 prot_P61839 [chloroplast] + 0.00161446 prot_P62095 [chloroplast] + 0.00152104 prot_P62100 [chloroplast] + 0.00138054 prot_P62109 [chloroplast] + 0.00172321 prot_P62113 [chloroplast] -> O2, oxygen [chloroplast] + 4 H+, proton [thylakoidLumen] + 2 Plastoquinol-9 [chloroplast]. photosystem II (EC 1.10.3.9), encoded by ATTul_0_CG10090 and ATTul_0_CG10180 and ATTul_0_CG10590 and ATTul_0_CG10600 and ATTul_0_CG10850 and ATTul_0_1G15560 and ATTul_0_1G42870 and ATTul_0_1G60580 and ATTul_0_1G71310 and ATTul_0_2G14110 and ATTul_0_2G29660 and ATTul_0_3G30210 and ATTul_0_3G45920 and ATTul_0_4G28750 and AtCg00070 and AtCg00080 and AtCg00220 and AtCg00300 and AtCg00550 and AtCg00560 and AtCg00570 and AtCg00580 and AtCg00690 and AtCg00700.
- 2 H2O, water [chloroplast] + 4 H+, proton [chloroplast] + 4 Photon [chloroplast] + 2 Plastoquinone-9 [chloroplast] + 0.00585607 prot_G00237 [chloroplast] + 0.0043989 prot_G00266 [chloroplast] + 0.00847227 prot_G00352 [chloroplast] + 0.00851752 prot_G00360 [chloroplast] + 0.00411388 prot_G00580 [chloroplast] + 0.00354605 prot_G00643 [chloroplast] + 0.00334461 prot_G00708 [chloroplast] + 0.0106049 prot_G00787 [chloroplast] + 0.00721216 prot_G01189 [chloroplast] + 0.0118793 prot_G01579 [chloroplast] + 0.0033811 prot_G01591 [chloroplast] + 0.011988 prot_G01631 [chloroplast] + 0.0254697 prot_G01636 [chloroplast] + 0.00878283 prot_G01652 [chloroplast] + 0.00342562 prot_P56779 [chloroplast] + 0.00150243 prot_P56781 [chloroplast] + 0.0025454 prot_P56782 [chloroplast] + 0.00239724 prot_P56790 [chloroplast] + 0.00163125 prot_P60129 [chloroplast] + 0.00139477 prot_P61839 [chloroplast] + 0.00161446 prot_P62095 [chloroplast] + 0.00152104 prot_P62100 [chloroplast] + 0.00138054 prot_P62109 [chloroplast] + 0.00172321 prot_P62113 [chloroplast] -> O2, oxygen [chloroplast] + 4 H+, proton [thylakoidLumen] + 2 Plastoquinol-9 [chloroplast]. photosystem II (EC 1.10.3.9), encoded by ATTul_0_CG10090 and ATTul_0_CG10260 and ATTul_0_CG10500 and ATTul_0_CG10600 and ATTul_0_CG10850 and ATTul_0_1G15560 and ATTul_0_1G42870 and ATTul_0_1G60580 and ATTul_0_1G71310 and ATTul_0_2G14110 and ATTul_0_2G29660 and ATTul_0_3G30210 and ATTul_0_3G45920 and ATTul_0_4G28750 and AtCg00070 and AtCg00080 and AtCg00220 and AtCg00300 and AtCg00550 and AtCg00560 and AtCg00570 and AtCg00580 and AtCg00690 and AtCg00700.
- 2 H2O, water [chloroplast] + 4 H+, proton [chloroplast] + 4 Photon [chloroplast] + 2 Plastoquinone-9 [chloroplast] + 0.00585607 prot_G00237 [chloroplast] + 0.0043989 prot_G00266 [chloroplast] + 0.00847227 prot_G00352 [chloroplast] + 0.00851752 prot_G00360 [chloroplast] + 0.00411388 prot_G00580 [chloroplast] + 0.00354605 prot_G00643 [chloroplast] + 0.00334461 prot_G00708 [chloroplast] + 0.0106049 prot_G00787 [chloroplast] + 0.00721216 prot_G01189 [chloroplast] + 0.0118793 prot_G01579 [chloroplast] + 0.0033811 prot_G01591 [chloroplast] + 0.011988 prot_G01631 [chloroplast] + 0.0115804 prot_G01647 [chloroplast] + 0.0170967 prot_G01665 [chloroplast] + 0.00342562 prot_P56779 [chloroplast] + 0.00150243 prot_P56781 [chloroplast] + 0.0025454 prot_P56782 [chloroplast] + 0.00239724 prot_P56790 [chloroplast] + 0.00163125 prot_P60129 [chloroplast] + 0.00139477 prot_P61839 [chloroplast] + 0.00161446 prot_P62095 [chloroplast] + 0.00152104 prot_P62100 [chloroplast] + 0.00138054 prot_P62109 [chloroplast] + 0.00172321 prot_P62113 [chloroplast] -> O2, oxygen [chloroplast] + 4 H+, proton [thylakoidLumen] + 2 Plastoquinol-9 [chloroplast]. photosystem II (EC 1.10.3.9), encoded by ATTul_0_CG10090 and ATTul_0_CG10100 and ATTul_0_CG10600 and ATTul_0_CG10660 and ATTul_0_CG10850 and ATTul_0_1G15560 and ATTul_0_1G42870 and ATTul_0_1G60580 and ATTul_0_1G71310 and ATTul_0_2G14110 and ATTul_0_2G29660 and ATTul_0_3G30210 and ATTul_0_3G45920 and ATTul_0_4G28750 and AtCg00070 and AtCg00080 and AtCg00220 and AtCg00300 and AtCg00550 and AtCg00560 and AtCg00570 and AtCg00580 and AtCg00690 and AtCg00700.
- 2 H2O, water [chloroplast] + 4 H+, proton [chloroplast] + 4 Photon [chloroplast] + 2 Plastoquinone-9 [chloroplast] + 0.00585607 prot_G00237 [chloroplast] + 0.0043989 prot_G00266 [chloroplast] + 0.00847227 prot_G00352 [chloroplast] + 0.00851752 prot_G00360 [chloroplast] + 0.00411388 prot_G00580 [chloroplast] + 0.00354605 prot_G00643 [chloroplast] + 0.00334461 prot_G00708 [chloroplast] + 0.0106049 prot_G00787 [chloroplast] + 0.00721216 prot_G01189 [chloroplast] + 0.0118793 prot_G01579 [chloroplast] + 0.011988 prot_G01631 [chloroplast] + 0.0033811 prot_G01646 [chloroplast] + 0.0115804 prot_G01647 [chloroplast] + 0.0170967 prot_G01648 [chloroplast] + 0.00342562 prot_P56779 [chloroplast] + 0.00150243 prot_P56781 [chloroplast] + 0.0025454 prot_P56782 [chloroplast] + 0.00239724 prot_P56790 [chloroplast] + 0.00163125 prot_P60129 [chloroplast] + 0.00139477 prot_P61839 [chloroplast] + 0.00161446 prot_P62095 [chloroplast] + 0.00152104 prot_P62100 [chloroplast] + 0.00138054 prot_P62109 [chloroplast] + 0.00172321 prot_P62113 [chloroplast] -> O2, oxygen [chloroplast] + 4 H+, proton [thylakoidLumen] + 2 Plastoquinol-9 [chloroplast]. photosystem II (EC 1.10.3.9), encoded by ATTul_0_CG10090 and ATTul_0_CG10100 and ATTul_0_CG10590 and ATTul_0_CG10670 and ATTul_0_CG10850 and ATTul_0_1G15560 and ATTul_0_1G42870 and ATTul_0_1G60580 and ATTul_0_1G71310 and ATTul_0_2G14110 and ATTul_0_2G29660 and ATTul_0_3G30210 and ATTul_0_3G45920 and ATTul_0_4G28750 and AtCg00070 and AtCg00080 and AtCg00220 and AtCg00300 and AtCg00550 and AtCg00560 and AtCg00570 and AtCg00580 and AtCg00690 and AtCg00700.
- 2 H2O, water [chloroplast] + 4 H+, proton [chloroplast] + 4 Photon [chloroplast] + 2 Plastoquinone-9 [chloroplast] + 0.00585607 prot_G00237 [chloroplast] + 0.0043989 prot_G00266 [chloroplast] + 0.00847227 prot_G00352 [chloroplast] + 0.00851752 prot_G00360 [chloroplast] + 0.00411388 prot_G00580 [chloroplast] + 0.00354605 prot_G00643 [chloroplast] + 0.00334461 prot_G00708 [chloroplast] + 0.0106049 prot_G00787 [chloroplast] + 0.00721216 prot_G01189 [chloroplast] + 0.0254697 prot_G01577 [chloroplast] + 0.0118793 prot_G01579 [chloroplast] + 0.011988 prot_G01631 [chloroplast] + 0.0033811 prot_G01646 [chloroplast] + 0.00878283 prot_G01652 [chloroplast] + 0.00342562 prot_P56779 [chloroplast] + 0.00150243 prot_P56781 [chloroplast] + 0.0025454 prot_P56782 [chloroplast] + 0.00239724 prot_P56790 [chloroplast] + 0.00163125 prot_P60129 [chloroplast] + 0.00139477 prot_P61839 [chloroplast] + 0.00161446 prot_P62095 [chloroplast] + 0.00152104 prot_P62100 [chloroplast] + 0.00138054 prot_P62109 [chloroplast] + 0.00172321 prot_P62113 [chloroplast] -> O2, oxygen [chloroplast] + 4 H+, proton [thylakoidLumen] + 2 Plastoquinol-9 [chloroplast]. photosystem II (EC 1.10.3.9), encoded by ATTul_0_CG10090 and ATTul_0_CG10180 and ATTul_0_CG10500 and ATTul_0_CG10670 and ATTul_0_CG10850 and ATTul_0_1G15560 and ATTul_0_1G42870 and ATTul_0_1G60580 and ATTul_0_1G71310 and ATTul_0_2G14110 and ATTul_0_2G29660 and ATTul_0_3G30210 and ATTul_0_3G45920 and ATTul_0_4G28750 and AtCg00070 and AtCg00080 and AtCg00220 and AtCg00300 and AtCg00550 and AtCg00560 and AtCg00570 and AtCg00580 and AtCg00690 and AtCg00700.
- 2 H2O, water [chloroplast] + 4 H+, proton [chloroplast] + 4 Photon [chloroplast] + 2 Plastoquinone-9 [chloroplast] + 0.00585607 prot_G00237 [chloroplast] + 0.0043989 prot_G00266 [chloroplast] + 0.00847227 prot_G00352 [chloroplast] + 0.00851752 prot_G00360 [chloroplast] + 0.00411388 prot_G00580 [chloroplast] + 0.00354605 prot_G00643 [chloroplast] + 0.00334461 prot_G00708 [chloroplast] + 0.0106049 prot_G00787 [chloroplast] + 0.00721216 prot_G01189 [chloroplast] + 0.0118793 prot_G01579 [chloroplast] + 0.0033811 prot_G01591 [chloroplast] + 0.011988 prot_G01631 [chloroplast] + 0.0115804 prot_G01647 [chloroplast] + 0.0170967 prot_G01648 [chloroplast] + 0.00342562 prot_P56779 [chloroplast] + 0.00150243 prot_P56781 [chloroplast] + 0.0025454 prot_P56782 [chloroplast] + 0.00239724 prot_P56790 [chloroplast] + 0.00163125 prot_P60129 [chloroplast] + 0.00139477 prot_P61839 [chloroplast] + 0.00161446 prot_P62095 [chloroplast] + 0.00152104 prot_P62100 [chloroplast] + 0.00138054 prot_P62109 [chloroplast] + 0.00172321 prot_P62113 [chloroplast] -> O2, oxygen [chloroplast] + 4 H+, proton [thylakoidLumen] + 2 Plastoquinol-9 [chloroplast]. photosystem II (EC 1.10.3.9), encoded by ATTul_0_CG10090 and ATTul_0_CG10100 and ATTul_0_CG10590 and ATTul_0_CG10600 and ATTul_0_CG10850 and ATTul_0_1G15560 and ATTul_0_1G42870 and ATTul_0_1G60580 and ATTul_0_1G71310 and ATTul_0_2G14110 and ATTul_0_2G29660 and ATTul_0_3G30210 and ATTul_0_3G45920 and ATTul_0_4G28750 and AtCg00070 and AtCg00080 and AtCg00220 and AtCg00300 and AtCg00550 and AtCg00560 and AtCg00570 and AtCg00580 and AtCg00690 and AtCg00700.
- 2 H2O, water [chloroplast] + 4 H+, proton [chloroplast] + 4 Photon [chloroplast] + 2 Plastoquinone-9 [chloroplast] + 0.00585607 prot_G00237 [chloroplast] + 0.0043989 prot_G00266 [chloroplast] + 0.00847227 prot_G00352 [chloroplast] + 0.00851752 prot_G00360 [chloroplast] + 0.00411388 prot_G00580 [chloroplast] + 0.00354605 prot_G00643 [chloroplast] + 0.00334461 prot_G00708 [chloroplast] + 0.0106049 prot_G00787 [chloroplast] + 0.00721216 prot_G01189 [chloroplast] + 0.0254697 prot_G01577 [chloroplast] + 0.0118793 prot_G01579 [chloroplast] + 0.0033811 prot_G01591 [chloroplast] + 0.011988 prot_G01631 [chloroplast] + 0.00878283 prot_G01652 [chloroplast] + 0.00342562 prot_P56779 [chloroplast] + 0.00150243 prot_P56781 [chloroplast] + 0.0025454 prot_P56782 [chloroplast] + 0.00239724 prot_P56790 [chloroplast] + 0.00163125 prot_P60129 [chloroplast] + 0.00139477 prot_P61839 [chloroplast] + 0.00161446 prot_P62095 [chloroplast] + 0.00152104 prot_P62100 [chloroplast] + 0.00138054 prot_P62109 [chloroplast] + 0.00172321 prot_P62113 [chloroplast] -> O2, oxygen [chloroplast] + 4 H+, proton [thylakoidLumen] + 2 Plastoquinol-9 [chloroplast]. photosystem II (EC 1.10.3.9), encoded by ATTul_0_CG10090 and ATTul_0_CG10180 and ATTul_0_CG10500 and ATTul_0_CG10600 and ATTul_0_CG10850 and ATTul_0_1G15560 and ATTul_0_1G42870 and ATTul_0_1G60580 and ATTul_0_1G71310 and ATTul_0_2G14110 and ATTul_0_2G29660 and ATTul_0_3G30210 and ATTul_0_3G45920 and ATTul_0_4G28750 and AtCg00070 and AtCg00080 and AtCg00220 and AtCg00300 and AtCg00550 and AtCg00560 and AtCg00570 and AtCg00580 and AtCg00690 and AtCg00700.
- 2 H2O, water [chloroplast] + 4 H+, proton [chloroplast] + 4 Photon [chloroplast] + 2 Plastoquinone-9 [chloroplast] + 0.00585607 prot_G00237 [chloroplast] + 0.0043989 prot_G00266 [chloroplast] + 0.00847227 prot_G00352 [chloroplast] + 0.00840804 prot_G00479 [chloroplast] + 0.00411388 prot_G00580 [chloroplast] + 0.00354605 prot_G00643 [chloroplast] + 0.00334461 prot_G00708 [chloroplast] + 0.00721216 prot_G01189 [chloroplast] + 0.0106338 prot_G01275 [chloroplast] + 0.011988 prot_G01631 [chloroplast] + 0.0254697 prot_G01636 [chloroplast] + 0.0033811 prot_G01646 [chloroplast] + 0.0170967 prot_G01648 [chloroplast] + 0.0118793 prot_G01658 [chloroplast] + 0.00342562 prot_P56779 [chloroplast] + 0.00150243 prot_P56781 [chloroplast] + 0.0025454 prot_P56782 [chloroplast] + 0.00239724 prot_P56790 [chloroplast] + 0.00163125 prot_P60129 [chloroplast] + 0.00139477 prot_P61839 [chloroplast] + 0.00161446 prot_P62095 [chloroplast] + 0.00152104 prot_P62100 [chloroplast] + 0.00138054 prot_P62109 [chloroplast] + 0.00172321 prot_P62113 [chloroplast] -> O2, oxygen [chloroplast] + 4 H+, proton [thylakoidLumen] + 2 Plastoquinol-9 [chloroplast]. photosystem II (EC 1.10.3.9), encoded by ATTul_0_CG10040 and ATTul_0_CG10090 and ATTul_0_CG10260 and ATTul_0_CG10590 and ATTul_0_CG10670 and ATTul_0_1G42870 and ATTul_0_1G60580 and ATTul_0_1G71310 and ATTul_0_2G14110 and ATTul_0_2G29660 and ATTul_0_2G29840 and ATTul_0_3G30210 and ATTul_0_4G28750 and ATTul_0_5G64820 and AtCg00070 and AtCg00080 and AtCg00220 and AtCg00300 and AtCg00550 and AtCg00560 and AtCg00570 and AtCg00580 and AtCg00690 and AtCg00700.
- 2 H2O, water [chloroplast] + 4 H+, proton [chloroplast] + 4 Photon [chloroplast] + 2 Plastoquinone-9 [chloroplast] + 0.00585607 prot_G00237 [chloroplast] + 0.0043989 prot_G00266 [chloroplast] + 0.00847227 prot_G00352 [chloroplast] + 0.00851752 prot_G00360 [chloroplast] + 0.00411388 prot_G00580 [chloroplast] + 0.00354605 prot_G00643 [chloroplast] + 0.00334461 prot_G00708 [chloroplast] + 0.0106049 prot_G00787 [chloroplast] + 0.00721216 prot_G01189 [chloroplast] + 0.0118793 prot_G01579 [chloroplast] + 0.011988 prot_G01631 [chloroplast] + 0.0033811 prot_G01646 [chloroplast] + 0.0115804 prot_G01647 [chloroplast] + 0.00878283 prot_G01652 [chloroplast] + 0.00342562 prot_P56779 [chloroplast] + 0.00150243 prot_P56781 [chloroplast] + 0.0025454 prot_P56782 [chloroplast] + 0.00239724 prot_P56790 [chloroplast] + 0.00163125 prot_P60129 [chloroplast] + 0.00139477 prot_P61839 [chloroplast] + 0.00161446 prot_P62095 [chloroplast] + 0.00152104 prot_P62100 [chloroplast] + 0.00138054 prot_P62109 [chloroplast] + 0.00172321 prot_P62113 [chloroplast] -> O2, oxygen [chloroplast] + 4 H+, proton [thylakoidLumen] + 2 Plastoquinol-9 [chloroplast]. photosystem II (EC 1.10.3.9), encoded by ATTul_0_CG10090 and ATTul_0_CG10100 and ATTul_0_CG10500 and ATTul_0_CG10670 and ATTul_0_CG10850 and ATTul_0_1G15560 and ATTul_0_1G42870 and ATTul_0_1G60580 and ATTul_0_1G71310 and ATTul_0_2G14110 and ATTul_0_2G29660 and ATTul_0_3G30210 and ATTul_0_3G45920 and ATTul_0_4G28750 and AtCg00070 and AtCg00080 and AtCg00220 and AtCg00300 and AtCg00550 and AtCg00560 and AtCg00570 and AtCg00580 and AtCg00690 and AtCg00700.
- 2 H2O, water [chloroplast] + 4 H+, proton [chloroplast] + 4 Photon [chloroplast] + 2 Plastoquinone-9 [chloroplast] + 0.00585607 prot_G00237 [chloroplast] + 0.0043989 prot_G00266 [chloroplast] + 0.00847227 prot_G00352 [chloroplast] + 0.00851752 prot_G00360 [chloroplast] + 0.00411388 prot_G00580 [chloroplast] + 0.00354605 prot_G00643 [chloroplast] + 0.00334461 prot_G00708 [chloroplast] + 0.0106049 prot_G00787 [chloroplast] + 0.00721216 prot_G01189 [chloroplast] + 0.0118793 prot_G01579 [chloroplast] + 0.0033811 prot_G01591 [chloroplast] + 0.011988 prot_G01631 [chloroplast] + 0.0115804 prot_G01647 [chloroplast] + 0.00878283 prot_G01652 [chloroplast] + 0.00342562 prot_P56779 [chloroplast] + 0.00150243 prot_P56781 [chloroplast] + 0.0025454 prot_P56782 [chloroplast] + 0.00239724 prot_P56790 [chloroplast] + 0.00163125 prot_P60129 [chloroplast] + 0.00139477 prot_P61839 [chloroplast] + 0.00161446 prot_P62095 [chloroplast] + 0.00152104 prot_P62100 [chloroplast] + 0.00138054 prot_P62109 [chloroplast] + 0.00172321 prot_P62113 [chloroplast] -> O2, oxygen [chloroplast] + 4 H+, proton [thylakoidLumen] + 2 Plastoquinol-9 [chloroplast]. photosystem II (EC 1.10.3.9), encoded by ATTul_0_CG10090 and ATTul_0_CG10100 and ATTul_0_CG10500 and ATTul_0_CG10600 and ATTul_0_CG10850 and ATTul_0_1G15560 and ATTul_0_1G42870 and ATTul_0_1G60580 and ATTul_0_1G71310 and ATTul_0_2G14110 and ATTul_0_2G29660 and ATTul_0_3G30210 and ATTul_0_3G45920 and ATTul_0_4G28750 and AtCg00070 and AtCg00080 and AtCg00220 and AtCg00300 and AtCg00550 and AtCg00560 and AtCg00570 and AtCg00580 and AtCg00690 and AtCg00700.
- 2 H2O, water [chloroplast] + 4 H+, proton [chloroplast] + 4 Photon [chloroplast] + 2 Plastoquinone-9 [chloroplast] + 0.00585607 prot_G00237 [chloroplast] + 0.0043989 prot_G00266 [chloroplast] + 0.00847227 prot_G00352 [chloroplast] + 0.00851752 prot_G00360 [chloroplast] + 0.00411388 prot_G00580 [chloroplast] + 0.00354605 prot_G00643 [chloroplast] + 0.00334461 prot_G00708 [chloroplast] + 0.0106049 prot_G00787 [chloroplast] + 0.00721216 prot_G01189 [chloroplast] + 0.0254697 prot_G01604 [chloroplast] + 0.011988 prot_G01631 [chloroplast] + 0.0033811 prot_G01646 [chloroplast] + 0.0118793 prot_G01658 [chloroplast] + 0.0170967 prot_G01665 [chloroplast] + 0.00342562 prot_P56779 [chloroplast] + 0.00150243 prot_P56781 [chloroplast] + 0.0025454 prot_P56782 [chloroplast] + 0.00239724 prot_P56790 [chloroplast] + 0.00163125 prot_P60129 [chloroplast] + 0.00139477 prot_P61839 [chloroplast] + 0.00161446 prot_P62095 [chloroplast] + 0.00152104 prot_P62100 [chloroplast] + 0.00138054 prot_P62109 [chloroplast] + 0.00172321 prot_P62113 [chloroplast] -> O2, oxygen [chloroplast] + 4 H+, proton [thylakoidLumen] + 2 Plastoquinol-9 [chloroplast]. photosystem II (EC 1.10.3.9), encoded by ATTul_0_CG10040 and ATTul_0_CG10090 and ATTul_0_CG10360 and ATTul_0_CG10660 and ATTul_0_CG10670 and ATTul_0_1G15560 and ATTul_0_1G42870 and ATTul_0_1G60580 and ATTul_0_1G71310 and ATTul_0_2G14110 and ATTul_0_2G29660 and ATTul_0_3G30210 and ATTul_0_3G45920 and ATTul_0_4G28750 and AtCg00070 and AtCg00080 and AtCg00220 and AtCg00300 and AtCg00550 and AtCg00560 and AtCg00570 and AtCg00580 and AtCg00690 and AtCg00700.
- 2 H2O, water [chloroplast] + 4 H+, proton [chloroplast] + 4 Photon [chloroplast] + 2 Plastoquinone-9 [chloroplast] + 0.00585607 prot_G00237 [chloroplast] + 0.0043989 prot_G00266 [chloroplast] + 0.00847227 prot_G00352 [chloroplast] + 0.00851752 prot_G00360 [chloroplast] + 0.00411388 prot_G00580 [chloroplast] + 0.00354605 prot_G00643 [chloroplast] + 0.00334461 prot_G00708 [chloroplast] + 0.0106049 prot_G00787 [chloroplast] + 0.00721216 prot_G01189 [chloroplast] + 0.0033811 prot_G01591 [chloroplast] + 0.0254697 prot_G01604 [chloroplast] + 0.011988 prot_G01631 [chloroplast] + 0.0118793 prot_G01658 [chloroplast] + 0.0170967 prot_G01665 [chloroplast] + 0.00342562 prot_P56779 [chloroplast] + 0.00150243 prot_P56781 [chloroplast] + 0.0025454 prot_P56782 [chloroplast] + 0.00239724 prot_P56790 [chloroplast] + 0.00163125 prot_P60129 [chloroplast] + 0.00139477 prot_P61839 [chloroplast] + 0.00161446 prot_P62095 [chloroplast] + 0.00152104 prot_P62100 [chloroplast] + 0.00138054 prot_P62109 [chloroplast] + 0.00172321 prot_P62113 [chloroplast] -> O2, oxygen [chloroplast] + 4 H+, proton [thylakoidLumen] + 2 Plastoquinol-9 [chloroplast]. photosystem II (EC 1.10.3.9), encoded by ATTul_0_CG10040 and ATTul_0_CG10090 and ATTul_0_CG10360 and ATTul_0_CG10600 and ATTul_0_CG10660 and ATTul_0_1G15560 and ATTul_0_1G42870 and ATTul_0_1G60580 and ATTul_0_1G71310 and ATTul_0_2G14110 and ATTul_0_2G29660 and ATTul_0_3G30210 and ATTul_0_3G45920 and ATTul_0_4G28750 and AtCg00070 and AtCg00080 and AtCg00220 and AtCg00300 and AtCg00550 and AtCg00560 and AtCg00570 and AtCg00580 and AtCg00690 and AtCg00700.
- 2 H2O, water [chloroplast] + 4 H+, proton [chloroplast] + 4 Photon [chloroplast] + 2 Plastoquinone-9 [chloroplast] + 0.00585607 prot_G00237 [chloroplast] + 0.0043989 prot_G00266 [chloroplast] + 0.00847227 prot_G00352 [chloroplast] + 0.00851752 prot_G00360 [chloroplast] + 0.00411388 prot_G00580 [chloroplast] + 0.00354605 prot_G00643 [chloroplast] + 0.00334461 prot_G00708 [chloroplast] + 0.0106049 prot_G00787 [chloroplast] + 0.00721216 prot_G01189 [chloroplast] + 0.0254697 prot_G01604 [chloroplast] + 0.011988 prot_G01631 [chloroplast] + 0.0033811 prot_G01646 [chloroplast] + 0.0170967 prot_G01648 [chloroplast] + 0.0118793 prot_G01658 [chloroplast] + 0.00342562 prot_P56779 [chloroplast] + 0.00150243 prot_P56781 [chloroplast] + 0.0025454 prot_P56782 [chloroplast] + 0.00239724 prot_P56790 [chloroplast] + 0.00163125 prot_P60129 [chloroplast] + 0.00139477 prot_P61839 [chloroplast] + 0.00161446 prot_P62095 [chloroplast] + 0.00152104 prot_P62100 [chloroplast] + 0.00138054 prot_P62109 [chloroplast] + 0.00172321 prot_P62113 [chloroplast] -> O2, oxygen [chloroplast] + 4 H+, proton [thylakoidLumen] + 2 Plastoquinol-9 [chloroplast]. photosystem II (EC 1.10.3.9), encoded by ATTul_0_CG10040 and ATTul_0_CG10090 and ATTul_0_CG10360 and ATTul_0_CG10590 and ATTul_0_CG10670 and ATTul_0_1G15560 and ATTul_0_1G42870 and ATTul_0_1G60580 and ATTul_0_1G71310 and ATTul_0_2G14110 and ATTul_0_2G29660 and ATTul_0_3G30210 and ATTul_0_3G45920 and ATTul_0_4G28750 and AtCg00070 and AtCg00080 and AtCg00220 and AtCg00300 and AtCg00550 and AtCg00560 and AtCg00570 and AtCg00580 and AtCg00690 and AtCg00700.
- 2 H2O, water [chloroplast] + 4 H+, proton [chloroplast] + 4 Photon [chloroplast] + 2 Plastoquinone-9 [chloroplast] + 0.00585607 prot_G00237 [chloroplast] + 0.0043989 prot_G00266 [chloroplast] + 0.00847227 prot_G00352 [chloroplast] + 0.00851752 prot_G00360 [chloroplast] + 0.00411388 prot_G00580 [chloroplast] + 0.00354605 prot_G00643 [chloroplast] + 0.00334461 prot_G00708 [chloroplast] + 0.0106049 prot_G00787 [chloroplast] + 0.00721216 prot_G01189 [chloroplast] + 0.011988 prot_G01631 [chloroplast] + 0.0254697 prot_G01636 [chloroplast] + 0.0033811 prot_G01646 [chloroplast] + 0.0118793 prot_G01658 [chloroplast] + 0.0170967 prot_G01665 [chloroplast] + 0.00342562 prot_P56779 [chloroplast] + 0.00150243 prot_P56781 [chloroplast] + 0.0025454 prot_P56782 [chloroplast] + 0.00239724 prot_P56790 [chloroplast] + 0.00163125 prot_P60129 [chloroplast] + 0.00139477 prot_P61839 [chloroplast] + 0.00161446 prot_P62095 [chloroplast] + 0.00152104 prot_P62100 [chloroplast] + 0.00138054 prot_P62109 [chloroplast] + 0.00172321 prot_P62113 [chloroplast] -> O2, oxygen [chloroplast] + 4 H+, proton [thylakoidLumen] + 2 Plastoquinol-9 [chloroplast]. photosystem II (EC 1.10.3.9), encoded by ATTul_0_CG10040 and ATTul_0_CG10090 and ATTul_0_CG10260 and ATTul_0_CG10660 and ATTul_0_CG10670 and ATTul_0_1G15560 and ATTul_0_1G42870 and ATTul_0_1G60580 and ATTul_0_1G71310 and ATTul_0_2G14110 and ATTul_0_2G29660 and ATTul_0_3G30210 and ATTul_0_3G45920 and ATTul_0_4G28750 and AtCg00070 and AtCg00080 and AtCg00220 and AtCg00300 and AtCg00550 and AtCg00560 and AtCg00570 and AtCg00580 and AtCg00690 and AtCg00700.
- 2 H2O, water [chloroplast] + 4 H+, proton [chloroplast] + 4 Photon [chloroplast] + 2 Plastoquinone-9 [chloroplast] + 0.00585607 prot_G00237 [chloroplast] + 0.0043989 prot_G00266 [chloroplast] + 0.00847227 prot_G00352 [chloroplast] + 0.00851752 prot_G00360 [chloroplast] + 0.00411388 prot_G00580 [chloroplast] + 0.00354605 prot_G00643 [chloroplast] + 0.00334461 prot_G00708 [chloroplast] + 0.0106049 prot_G00787 [chloroplast] + 0.00721216 prot_G01189 [chloroplast] + 0.0033811 prot_G01591 [chloroplast] + 0.0254697 prot_G01604 [chloroplast] + 0.011988 prot_G01631 [chloroplast] + 0.0170967 prot_G01648 [chloroplast] + 0.0118793 prot_G01658 [chloroplast] + 0.00342562 prot_P56779 [chloroplast] + 0.00150243 prot_P56781 [chloroplast] + 0.0025454 prot_P56782 [chloroplast] + 0.00239724 prot_P56790 [chloroplast] + 0.00163125 prot_P60129 [chloroplast] + 0.00139477 prot_P61839 [chloroplast] + 0.00161446 prot_P62095 [chloroplast] + 0.00152104 prot_P62100 [chloroplast] + 0.00138054 prot_P62109 [chloroplast] + 0.00172321 prot_P62113 [chloroplast] -> O2, oxygen [chloroplast] + 4 H+, proton [thylakoidLumen] + 2 Plastoquinol-9 [chloroplast]. photosystem II (EC 1.10.3.9), encoded by ATTul_0_CG10040 and ATTul_0_CG10090 and ATTul_0_CG10360 and ATTul_0_CG10590 and ATTul_0_CG10600 and ATTul_0_1G15560 and ATTul_0_1G42870 and ATTul_0_1G60580 and ATTul_0_1G71310 and ATTul_0_2G14110 and ATTul_0_2G29660 and ATTul_0_3G30210 and ATTul_0_3G45920 and ATTul_0_4G28750 and AtCg00070 and AtCg00080 and AtCg00220 and AtCg00300 and AtCg00550 and AtCg00560 and AtCg00570 and AtCg00580 and AtCg00690 and AtCg00700.
- 2 H2O, water [chloroplast] + 4 H+, proton [chloroplast] + 4 Photon [chloroplast] + 2 Plastoquinone-9 [chloroplast] + 0.00585607 prot_G00237 [chloroplast] + 0.0043989 prot_G00266 [chloroplast] + 0.00847227 prot_G00352 [chloroplast] + 0.00851752 prot_G00360 [chloroplast] + 0.00411388 prot_G00580 [chloroplast] + 0.00354605 prot_G00643 [chloroplast] + 0.00334461 prot_G00708 [chloroplast] + 0.0106049 prot_G00787 [chloroplast] + 0.00721216 prot_G01189 [chloroplast] + 0.0254697 prot_G01604 [chloroplast] + 0.011988 prot_G01631 [chloroplast] + 0.0033811 prot_G01646 [chloroplast] + 0.00878283 prot_G01652 [chloroplast] + 0.0118793 prot_G01658 [chloroplast] + 0.00342562 prot_P56779 [chloroplast] + 0.00150243 prot_P56781 [chloroplast] + 0.0025454 prot_P56782 [chloroplast] + 0.00239724 prot_P56790 [chloroplast] + 0.00163125 prot_P60129 [chloroplast] + 0.00139477 prot_P61839 [chloroplast] + 0.00161446 prot_P62095 [chloroplast] + 0.00152104 prot_P62100 [chloroplast] + 0.00138054 prot_P62109 [chloroplast] + 0.00172321 prot_P62113 [chloroplast] -> O2, oxygen [chloroplast] + 4 H+, proton [thylakoidLumen] + 2 Plastoquinol-9 [chloroplast]. photosystem II (EC 1.10.3.9), encoded by ATTul_0_CG10040 and ATTul_0_CG10090 and ATTul_0_CG10360 and ATTul_0_CG10500 and ATTul_0_CG10670 and ATTul_0_1G15560 and ATTul_0_1G42870 and ATTul_0_1G60580 and ATTul_0_1G71310 and ATTul_0_2G14110 and ATTul_0_2G29660 and ATTul_0_3G30210 and ATTul_0_3G45920 and ATTul_0_4G28750 and AtCg00070 and AtCg00080 and AtCg00220 and AtCg00300 and AtCg00550 and AtCg00560 and AtCg00570 and AtCg00580 and AtCg00690 and AtCg00700.
- 2 H2O, water [chloroplast] + 4 H+, proton [chloroplast] + 4 Photon [chloroplast] + 2 Plastoquinone-9 [chloroplast] + 0.00585607 prot_G00237 [chloroplast] + 0.0043989 prot_G00266 [chloroplast] + 0.00847227 prot_G00352 [chloroplast] + 0.00851752 prot_G00360 [chloroplast] + 0.00411388 prot_G00580 [chloroplast] + 0.00354605 prot_G00643 [chloroplast] + 0.00334461 prot_G00708 [chloroplast] + 0.0106049 prot_G00787 [chloroplast] + 0.00721216 prot_G01189 [chloroplast] + 0.0033811 prot_G01591 [chloroplast] + 0.011988 prot_G01631 [chloroplast] + 0.0254697 prot_G01636 [chloroplast] + 0.0118793 prot_G01658 [chloroplast] + 0.0170967 prot_G01665 [chloroplast] + 0.00342562 prot_P56779 [chloroplast] + 0.00150243 prot_P56781 [chloroplast] + 0.0025454 prot_P56782 [chloroplast] + 0.00239724 prot_P56790 [chloroplast] + 0.00163125 prot_P60129 [chloroplast] + 0.00139477 prot_P61839 [chloroplast] + 0.00161446 prot_P62095 [chloroplast] + 0.00152104 prot_P62100 [chloroplast] + 0.00138054 prot_P62109 [chloroplast] + 0.00172321 prot_P62113 [chloroplast] -> O2, oxygen [chloroplast] + 4 H+, proton [thylakoidLumen] + 2 Plastoquinol-9 [chloroplast]. photosystem II (EC 1.10.3.9), encoded by ATTul_0_CG10040 and ATTul_0_CG10090 and ATTul_0_CG10260 and ATTul_0_CG10600 and ATTul_0_CG10660 and ATTul_0_1G15560 and ATTul_0_1G42870 and ATTul_0_1G60580 and ATTul_0_1G71310 and ATTul_0_2G14110 and ATTul_0_2G29660 and ATTul_0_3G30210 and ATTul_0_3G45920 and ATTul_0_4G28750 and AtCg00070 and AtCg00080 and AtCg00220 and AtCg00300 and AtCg00550 and AtCg00560 and AtCg00570 and AtCg00580 and AtCg00690 and AtCg00700.
- 2 H2O, water [chloroplast] + 4 H+, proton [chloroplast] + 4 Photon [chloroplast] + 2 Plastoquinone-9 [chloroplast] + 0.00585607 prot_G00237 [chloroplast] + 0.0043989 prot_G00266 [chloroplast] + 0.00847227 prot_G00352 [chloroplast] + 0.00851752 prot_G00360 [chloroplast] + 0.00411388 prot_G00580 [chloroplast] + 0.00354605 prot_G00643 [chloroplast] + 0.00334461 prot_G00708 [chloroplast] + 0.0106049 prot_G00787 [chloroplast] + 0.00721216 prot_G01189 [chloroplast] + 0.011988 prot_G01631 [chloroplast] + 0.0254697 prot_G01636 [chloroplast] + 0.0033811 prot_G01646 [chloroplast] + 0.0170967 prot_G01648 [chloroplast] + 0.0118793 prot_G01658 [chloroplast] + 0.00342562 prot_P56779 [chloroplast] + 0.00150243 prot_P56781 [chloroplast] + 0.0025454 prot_P56782 [chloroplast] + 0.00239724 prot_P56790 [chloroplast] + 0.00163125 prot_P60129 [chloroplast] + 0.00139477 prot_P61839 [chloroplast] + 0.00161446 prot_P62095 [chloroplast] + 0.00152104 prot_P62100 [chloroplast] + 0.00138054 prot_P62109 [chloroplast] + 0.00172321 prot_P62113 [chloroplast] -> O2, oxygen [chloroplast] + 4 H+, proton [thylakoidLumen] + 2 Plastoquinol-9 [chloroplast]. photosystem II (EC 1.10.3.9), encoded by ATTul_0_CG10040 and ATTul_0_CG10090 and ATTul_0_CG10260 and ATTul_0_CG10590 and ATTul_0_CG10670 and ATTul_0_1G15560 and ATTul_0_1G42870 and ATTul_0_1G60580 and ATTul_0_1G71310 and ATTul_0_2G14110 and ATTul_0_2G29660 and ATTul_0_3G30210 and ATTul_0_3G45920 and ATTul_0_4G28750 and AtCg00070 and AtCg00080 and AtCg00220 and AtCg00300 and AtCg00550 and AtCg00560 and AtCg00570 and AtCg00580 and AtCg00690 and AtCg00700.
- 2 H2O, water [chloroplast] + 4 H+, proton [chloroplast] + 4 Photon [chloroplast] + 2 Plastoquinone-9 [chloroplast] + 0.00585607 prot_G00237 [chloroplast] + 0.0043989 prot_G00266 [chloroplast] + 0.00847227 prot_G00352 [chloroplast] + 0.00840804 prot_G00479 [chloroplast] + 0.00411388 prot_G00580 [chloroplast] + 0.00354605 prot_G00643 [chloroplast] + 0.00334461 prot_G00708 [chloroplast] + 0.00721216 prot_G01189 [chloroplast] + 0.0106338 prot_G01275 [chloroplast] + 0.0254697 prot_G01577 [chloroplast] + 0.011988 prot_G01631 [chloroplast] + 0.0033811 prot_G01646 [chloroplast] + 0.0118793 prot_G01658 [chloroplast] + 0.0170967 prot_G01665 [chloroplast] + 0.00342562 prot_P56779 [chloroplast] + 0.00150243 prot_P56781 [chloroplast] + 0.0025454 prot_P56782 [chloroplast] + 0.00239724 prot_P56790 [chloroplast] + 0.00163125 prot_P60129 [chloroplast] + 0.00139477 prot_P61839 [chloroplast] + 0.00161446 prot_P62095 [chloroplast] + 0.00152104 prot_P62100 [chloroplast] + 0.00138054 prot_P62109 [chloroplast] + 0.00172321 prot_P62113 [chloroplast] -> O2, oxygen [chloroplast] + 4 H+, proton [thylakoidLumen] + 2 Plastoquinol-9 [chloroplast]. photosystem II (EC 1.10.3.9), encoded by ATTul_0_CG10040 and ATTul_0_CG10090 and ATTul_0_CG10180 and ATTul_0_CG10660 and ATTul_0_CG10670 and ATTul_0_1G42870 and ATTul_0_1G60580 and ATTul_0_1G71310 and ATTul_0_2G14110 and ATTul_0_2G29660 and ATTul_0_2G29840 and ATTul_0_3G30210 and ATTul_0_4G28750 and ATTul_0_5G64820 and AtCg00070 and AtCg00080 and AtCg00220 and AtCg00300 and AtCg00550 and AtCg00560 and AtCg00570 and AtCg00580 and AtCg00690 and AtCg00700.
- 2 H2O, water [chloroplast] + 4 H+, proton [chloroplast] + 4 Photon [chloroplast] + 2 Plastoquinone-9 [chloroplast] + 0.00585607 prot_G00237 [chloroplast] + 0.0043989 prot_G00266 [chloroplast] + 0.00847227 prot_G00352 [chloroplast] + 0.00851752 prot_G00360 [chloroplast] + 0.00411388 prot_G00580 [chloroplast] + 0.00354605 prot_G00643 [chloroplast] + 0.00334461 prot_G00708 [chloroplast] + 0.0106049 prot_G00787 [chloroplast] + 0.00721216 prot_G01189 [chloroplast] + 0.0254697 prot_G01577 [chloroplast] + 0.011988 prot_G01631 [chloroplast] + 0.0033811 prot_G01646 [chloroplast] + 0.0118793 prot_G01658 [chloroplast] + 0.0170967 prot_G01665 [chloroplast] + 0.00342562 prot_P56779 [chloroplast] + 0.00150243 prot_P56781 [chloroplast] + 0.0025454 prot_P56782 [chloroplast] + 0.00239724 prot_P56790 [chloroplast] + 0.00163125 prot_P60129 [chloroplast] + 0.00139477 prot_P61839 [chloroplast] + 0.00161446 prot_P62095 [chloroplast] + 0.00152104 prot_P62100 [chloroplast] + 0.00138054 prot_P62109 [chloroplast] + 0.00172321 prot_P62113 [chloroplast] -> O2, oxygen [chloroplast] + 4 H+, proton [thylakoidLumen] + 2 Plastoquinol-9 [chloroplast]. photosystem II (EC 1.10.3.9), encoded by ATTul_0_CG10040 and ATTul_0_CG10090 and ATTul_0_CG10180 and ATTul_0_CG10660 and ATTul_0_CG10670 and ATTul_0_1G15560 and ATTul_0_1G42870 and ATTul_0_1G60580 and ATTul_0_1G71310 and ATTul_0_2G14110 and ATTul_0_2G29660 and ATTul_0_3G30210 and ATTul_0_3G45920 and ATTul_0_4G28750 and AtCg00070 and AtCg00080 and AtCg00220 and AtCg00300 and AtCg00550 and AtCg00560 and AtCg00570 and AtCg00580 and AtCg00690 and AtCg00700.
- 2 H2O, water [chloroplast] + 4 H+, proton [chloroplast] + 4 Photon [chloroplast] + 2 Plastoquinone-9 [chloroplast] + 0.00585607 prot_G00237 [chloroplast] + 0.0043989 prot_G00266 [chloroplast] + 0.00847227 prot_G00352 [chloroplast] + 0.00851752 prot_G00360 [chloroplast] + 0.00411388 prot_G00580 [chloroplast] + 0.00354605 prot_G00643 [chloroplast] + 0.00334461 prot_G00708 [chloroplast] + 0.0106049 prot_G00787 [chloroplast] + 0.00721216 prot_G01189 [chloroplast] + 0.0033811 prot_G01591 [chloroplast] + 0.0254697 prot_G01604 [chloroplast] + 0.011988 prot_G01631 [chloroplast] + 0.00878283 prot_G01652 [chloroplast] + 0.0118793 prot_G01658 [chloroplast] + 0.00342562 prot_P56779 [chloroplast] + 0.00150243 prot_P56781 [chloroplast] + 0.0025454 prot_P56782 [chloroplast] + 0.00239724 prot_P56790 [chloroplast] + 0.00163125 prot_P60129 [chloroplast] + 0.00139477 prot_P61839 [chloroplast] + 0.00161446 prot_P62095 [chloroplast] + 0.00152104 prot_P62100 [chloroplast] + 0.00138054 prot_P62109 [chloroplast] + 0.00172321 prot_P62113 [chloroplast] -> O2, oxygen [chloroplast] + 4 H+, proton [thylakoidLumen] + 2 Plastoquinol-9 [chloroplast]. photosystem II (EC 1.10.3.9), encoded by ATTul_0_CG10040 and ATTul_0_CG10090 and ATTul_0_CG10360 and ATTul_0_CG10500 and ATTul_0_CG10600 and ATTul_0_1G15560 and ATTul_0_1G42870 and ATTul_0_1G60580 and ATTul_0_1G71310 and ATTul_0_2G14110 and ATTul_0_2G29660 and ATTul_0_3G30210 and ATTul_0_3G45920 and ATTul_0_4G28750 and AtCg00070 and AtCg00080 and AtCg00220 and AtCg00300 and AtCg00550 and AtCg00560 and AtCg00570 and AtCg00580 and AtCg00690 and AtCg00700.
- 2 H2O, water [chloroplast] + 4 H+, proton [chloroplast] + 4 Photon [chloroplast] + 2 Plastoquinone-9 [chloroplast] + 0.00585607 prot_G00237 [chloroplast] + 0.0043989 prot_G00266 [chloroplast] + 0.00847227 prot_G00352 [chloroplast] + 0.00851752 prot_G00360 [chloroplast] + 0.00411388 prot_G00580 [chloroplast] + 0.00354605 prot_G00643 [chloroplast] + 0.00334461 prot_G00708 [chloroplast] + 0.0106049 prot_G00787 [chloroplast] + 0.00721216 prot_G01189 [chloroplast] + 0.0033811 prot_G01591 [chloroplast] + 0.011988 prot_G01631 [chloroplast] + 0.0254697 prot_G01636 [chloroplast] + 0.0170967 prot_G01648 [chloroplast] + 0.0118793 prot_G01658 [chloroplast] + 0.00342562 prot_P56779 [chloroplast] + 0.00150243 prot_P56781 [chloroplast] + 0.0025454 prot_P56782 [chloroplast] + 0.00239724 prot_P56790 [chloroplast] + 0.00163125 prot_P60129 [chloroplast] + 0.00139477 prot_P61839 [chloroplast] + 0.00161446 prot_P62095 [chloroplast] + 0.00152104 prot_P62100 [chloroplast] + 0.00138054 prot_P62109 [chloroplast] + 0.00172321 prot_P62113 [chloroplast] -> O2, oxygen [chloroplast] + 4 H+, proton [thylakoidLumen] + 2 Plastoquinol-9 [chloroplast]. photosystem II (EC 1.10.3.9), encoded by ATTul_0_CG10040 and ATTul_0_CG10090 and ATTul_0_CG10260 and ATTul_0_CG10590 and ATTul_0_CG10600 and ATTul_0_1G15560 and ATTul_0_1G42870 and ATTul_0_1G60580 and ATTul_0_1G71310 and ATTul_0_2G14110 and ATTul_0_2G29660 and ATTul_0_3G30210 and ATTul_0_3G45920 and ATTul_0_4G28750 and AtCg00070 and AtCg00080 and AtCg00220 and AtCg00300 and AtCg00550 and AtCg00560 and AtCg00570 and AtCg00580 and AtCg00690 and AtCg00700.
- 2 H2O, water [chloroplast] + 4 H+, proton [chloroplast] + 4 Photon [chloroplast] + 2 Plastoquinone-9 [chloroplast] + 0.00585607 prot_G00237 [chloroplast] + 0.0043989 prot_G00266 [chloroplast] + 0.00847227 prot_G00352 [chloroplast] + 0.00851752 prot_G00360 [chloroplast] + 0.00411388 prot_G00580 [chloroplast] + 0.00354605 prot_G00643 [chloroplast] + 0.00334461 prot_G00708 [chloroplast] + 0.0106049 prot_G00787 [chloroplast] + 0.00721216 prot_G01189 [chloroplast] + 0.0254697 prot_G01577 [chloroplast] + 0.0033811 prot_G01591 [chloroplast] + 0.011988 prot_G01631 [chloroplast] + 0.0118793 prot_G01658 [chloroplast] + 0.0170967 prot_G01665 [chloroplast] + 0.00342562 prot_P56779 [chloroplast] + 0.00150243 prot_P56781 [chloroplast] + 0.0025454 prot_P56782 [chloroplast] + 0.00239724 prot_P56790 [chloroplast] + 0.00163125 prot_P60129 [chloroplast] + 0.00139477 prot_P61839 [chloroplast] + 0.00161446 prot_P62095 [chloroplast] + 0.00152104 prot_P62100 [chloroplast] + 0.00138054 prot_P62109 [chloroplast] + 0.00172321 prot_P62113 [chloroplast] -> O2, oxygen [chloroplast] + 4 H+, proton [thylakoidLumen] + 2 Plastoquinol-9 [chloroplast]. photosystem II (EC 1.10.3.9), encoded by ATTul_0_CG10040 and ATTul_0_CG10090 and ATTul_0_CG10180 and ATTul_0_CG10600 and ATTul_0_CG10660 and ATTul_0_1G15560 and ATTul_0_1G42870 and ATTul_0_1G60580 and ATTul_0_1G71310 and ATTul_0_2G14110 and ATTul_0_2G29660 and ATTul_0_3G30210 and ATTul_0_3G45920 and ATTul_0_4G28750 and AtCg00070 and AtCg00080 and AtCg00220 and AtCg00300 and AtCg00550 and AtCg00560 and AtCg00570 and AtCg00580 and AtCg00690 and AtCg00700.